Betaproteobacteria_bacterium (AuReMe/HoloInteract): heme b biosynthesis V (aerobic)
Organism: Betaproteobacteria bacterium
3 reactions and 3 genes.

reaction | equation | compartment | EC | gene rule | PMID
PROTOHEMEFERROCHELAT-RXN: ferrochelatase | protoheme + 2 H+ <=> protoporphyrin IX + Fe2+ | cytosol | - | IPN24_06000 | -
UROGENDECARBOX-RXN: uroporphyrinogen decarboxylase | uroporphyrinogen-III + 4 H+ => coproporphyrinogen III + 4 CO2 | cytosol | - | IPN24_06500 | -
RXN0-1461: oxygen-dependent coproporphyrinogen oxidase | coproporphyrinogen III + dioxygen + 2 H+ => protoporphyrinogen IX + 2 CO2 + 2 H2O | cytosol | - | IPN24_06695 | -